Model Exported from COBRA Toolbox (emilpaulitz/PCM): MetaCyc:pyrimidine salvage pathway
Organism: an organism or community that the file does not name
4 reactions and 3 genes.

1. GTP:uridine 5'-phosphotransferase (R00968_EXP_1), EC 2.7.1.48
   Uridine + Guanosine triphosphate + 4.70573 prot_Q9LK34 → H+, proton + Uridine 5-phosphate + Guanosine diphosphate  (chloroplast)
   Genes: At3g27190
   Rhea 27650, 27651; KEGG R00968; MetaNetX MNXR188988
   Note: Imported from aragem model, gpr from Uniprot

2. UMP:diphosphate phospho-alpha-D-ribosyltransferase (R00966), EC 2.4.2.9
   Diphosphate, Pyrophosphate + Uridine 5-phosphate + 1.46607 prot_Q9M336 → 5-Phosphoribosyl 1-pyrophosphate + Uracil  (chloroplast)
   Genes: At3g53900
   Rhea 13017, 13018; KEGG R00966; MetaNetX MNXR198519

3. UMP:diphosphate phospho-alpha-D-ribosyltransferase (reversible) (R00966_REV), EC 2.4.2.9
   5-Phosphoribosyl 1-pyrophosphate + Uracil + 1.46607 prot_Q9M336 → Diphosphate, Pyrophosphate + Uridine 5-phosphate  (chloroplast)
   Genes: At3g53900
   Rhea 13017, 13018; KEGG R00966; MetaNetX MNXR198519

4. GTP:uridine 5'-phosphotransferase (R00968_EXP_2), EC 2.7.1.48
   Uridine + Guanosine triphosphate + 4.72483 prot_Q9FKS0 → H+, proton + Uridine 5-phosphate + Guanosine diphosphate  (chloroplast)
   Genes: At5g40870
   Rhea 27650, 27651; KEGG R00968; MetaNetX MNXR188988
   Note: Imported from aragem model, gpr from Uniprot